bin7.fa_assembly.RAST.mdl (vicru93/Community-scale-metabolic-modelling-in-AD): Terpenoid backbone biosynthesis
Organism: an organism or community that the file does not name
14 reactions and 12 genes.
The model file names no subsystems; reactions are grouped by the subsystem or pathway that their identifiers have in BiGG, VMH, KEGG or MetaCyc, so a group may be only a fragment of its pathway.

1. dimethyallyl diphosphate:NADP+ oxidoreductase (rxn04996_c0), EC 1.17.1.2
   NADPH + H+ + 1-Hydroxy-2-methyl-2-butenyl 4-diphosphate -> H2O + NADP + DMAPP  (cytosol)
   Genes: bin7.fa_assembly.RAST.CDS.646_mRNA and bin7.fa_assembly.RAST.CDS.2279 and bin7.fa_assembly.RAST.CDS.646 and bin7.fa_assembly.RAST.CDS.2279_mRNA

2. Dimethylallyl-diphosphate:isopentenyl-diphosphate (rxn01213_c0), EC 2.5.1.1
   Isopentenyldiphosphate + DMAPP -> PPi + H+ + Geranyldiphosphate  (cytosol)

3. Geranyl-diphosphate:isopentenyl-diphosphate geranyltrans-transferase (rxn01466_c0), EC 2.5.1.10
   Isopentenyldiphosphate + Geranyldiphosphate -> PPi + H+ + Farnesyldiphosphate  (cytosol)
   Genes: bin7.fa_assembly.RAST.CDS.426_mRNA and bin7.fa_assembly.RAST.CDS.426

4. trans,trans-Farnesyl-diphosphate:isopentenyl-diphosphate farnesyltranstransferase (rxn01486_c0), EC 2.5.1.29
   Isopentenyldiphosphate + Farnesyldiphosphate -> PPi + H+ + Geranylgeranyl diphosphate  (cytosol)
   Genes: bin7.fa_assembly.RAST.CDS.1181_mRNA and bin7.fa_assembly.RAST.CDS.1181

5. 1-Deoxy-D-xylulose-5-phosphate isomeroreductase (rxn03958_c0), EC 1.1.1.267
   NADP + 2-C-methyl-D-erythritol4-phosphate <-> NADPH + H+ + 1-deoxy-D-xylulose5-phosphate  (cytosol)
   Genes: bin7.fa_assembly.RAST.CDS.1063_mRNA and bin7.fa_assembly.RAST.CDS.1063

6. (R)-Mevalonate:NADP+ oxidoreductase (CoA acylating) (rxn01501_c0), EC 1.1.1.34
   2 NADPH + 2 H+ + HMG-CoA -> 2 NADP + CoA + Mevalonic acid  (cytosol)
   Genes: bin7.fa_assembly.RAST.CDS.2992_mRNA and bin7.fa_assembly.RAST.CDS.2992

7. ATP:(R)-mevalonate 5-phosphotransferase (rxn01607_c0), EC 2.7.1.36
   ATP + Mevalonic acid -> 5-phosphomevalonate + ADP + H+  (cytosol)

8. ATP:(R)-5-phosphomevalonate phosphotransferase (rxn02322_c0), EC 2.7.4.2
   ATP + H+ + 5-phosphomevalonate -> ADP + 5-diphosphomevalonate  (cytosol)

9. ATP:(R)-5-diphosphomevalonate carboxy-lyase (adding ATP; isopentenyl-diphosphate-forming) (rxn00829_c0), EC 4.1.1.33
   5-diphosphomevalonate + ATP -> ADP + Phosphate + CO2 + Isopentenyldiphosphate  (cytosol)

10. Isopentenyl-diphosphate delta3-delta2-isomerase (rxn00830_c0), EC 5.3.3.2
   Isopentenyldiphosphate -> DMAPP  (cytosol)

11. PPTT (rxn03892_c0), EC 2.5.1.33, 2.5.1.-
   Isopentenyldiphosphate + pendp -> PPi + H+ + all-trans-Hexaprenyl diphosphate  (cytosol)

12. 1-hydroxy-2-methyl-2-(E)-butenyl 4-diphosphate reductase (dmpp) (rxn08352_c0), EC 1.17.1.2
   NADH + H+ + 1-Hydroxy-2-methyl-2-butenyl 4-diphosphate -> H2O + NAD + DMAPP  (cytosol)
   Genes: (bin7.fa_assembly.RAST.CDS.646_mRNA and bin7.fa_assembly.RAST.CDS.2279 and bin7.fa_assembly.RAST.CDS.646 and bin7.fa_assembly.RAST.CDS.2279_mRNA) or (bin7.fa_assembly.RAST.CDS.2279 and bin7.fa_assembly.RAST.CDS.646)

13. isopentenyl-diphosphate:NAD+ oxidoreductase (rxn08756_c0), EC 1.17.1.2
   NADH + H+ + 1-Hydroxy-2-methyl-2-butenyl 4-diphosphate -> H2O + NAD + Isopentenyldiphosphate  (cytosol)
   Genes: bin7.fa_assembly.RAST.CDS.646_mRNA and bin7.fa_assembly.RAST.CDS.2279 and bin7.fa_assembly.RAST.CDS.646 and bin7.fa_assembly.RAST.CDS.2279_mRNA

14. isopentenyl-diphosphate:NAD(P)+ oxidoreductase (rxn04113_c0), EC 1.17.1.2
   NADPH + H+ + 1-Hydroxy-2-methyl-2-butenyl 4-diphosphate -> H2O + NADP + Isopentenyldiphosphate  (cytosol)
   Genes: (bin7.fa_assembly.RAST.CDS.646_mRNA and bin7.fa_assembly.RAST.CDS.2279 and bin7.fa_assembly.RAST.CDS.646 and bin7.fa_assembly.RAST.CDS.2279_mRNA) or (bin7.fa_assembly.RAST.CDS.2279 and bin7.fa_assembly.RAST.CDS.646)

Genes: bin7.fa_assembly.RAST.CDS.646_mRNA, bin7.fa_assembly.RAST.CDS.2279, bin7.fa_assembly.RAST.CDS.646, bin7.fa_assembly.RAST.CDS.2279_mRNA, bin7.fa_assembly.RAST.CDS.1181_mRNA, bin7.fa_assembly.RAST.CDS.1181, bin7.fa_assembly.RAST.CDS.1063_mRNA, bin7.fa_assembly.RAST.CDS.1063, bin7.fa_assembly.RAST.CDS.2992_mRNA, bin7.fa_assembly.RAST.CDS.2992, bin7.fa_assembly.RAST.CDS.426_mRNA, bin7.fa_assembly.RAST.CDS.426